Transport, Endoplasmic Reticular in an organism or community that the file does not name
Subsystem of tmpcompute (MatheusAmorim7/PhysiCellHepatocito), a genome-scale metabolic model of an organism or community that the file does not name. It holds 41 reactions.
The model file names no subsystems; reactions are grouped by the subsystem or pathway that their identifiers have in BiGG, VMH, KEGG or MetaCyc, so a group may be only a fragment of its pathway.

1. Drug/Metabolite Transporter (DMT) TCDB:2.A.7.12.7 (r0845)
   UDP-N-acetylglucosamine(c) ⇌ UMP(c)  (cyto)

2. Resistance-Nodulation-Cell Division (RND) TCDB:2.A.65.1.1 (r0960)
   Bilirubin(c) + Na+(c) ⇌  (cyto)

3. ATP-binding Cassette (ABC) TCDB:3.A.1.208.8 (r2505)
   sulfotaurolithocholate(c) [cyto] + ATP(c) [cyto] + H2O(c) [cyto] ⇌ sulfotaurolithocholate(s) [ext] + ADP(c) [cyto] + Pi(c) [cyto]

4. Utilized transport (r2506)
   Na+(c) + Pi(c) ⇌  (cyto)

5. Utilized transport (r2521)
   PPi(c) ⇌ Pi(c)  (cyto)

6. Utilized transport (r2507)
   Arachidonate(c) ⇌ L-Carnitine(c)  (cyto)

7. Mitochondrial Carrier (MC) TCDB:2.A.29.8.3 (r0995)
   L-Carnitine(c) ⇌ O-Acetylcarnitine(c)  (cyto)

8. Facilitated diffusion (r0998)
   L-Carnitine(c) ⇌ L-Palmitoylcarnitine(c)  (cyto)

9. Facilitated diffusion (r1000)
   L-Carnitine(c) ⇌ palmitoleoyl-Carnitine(c)  (cyto)

10. Facilitated diffusion (r1002)
   L-Carnitine(c) ⇌ linoleic-Carnitine(c)  (cyto)

11. Facilitated diffusion (r1004)
   L-Carnitine(c) ⇌ Malonyl-Carnitin(c)  (cyto)

12. Utilized transport (r2508)
   Palmitate(c) ⇌ L-Carnitine(c)  (cyto)

13. Utilized transport (r2509)
   Oleate(c) ⇌ L-Carnitine(c)  (cyto)

14. Utilized transport (r2510)
   Stearate(c) ⇌ L-Carnitine(c)  (cyto)

15. Utilized transport (r2511)
   Linoleate(c) ⇌ L-Carnitine(c)  (cyto)

16. Utilized transport (r2512)
   gamma-Linolenate(c) ⇌ L-Carnitine(c)  (cyto)

17. Utilized transport (r2513)
   Linolenate(c) ⇌ L-Carnitine(c)  (cyto)

18. Utilized transport (r2514)
   Palmitolate(c) ⇌ L-Carnitine(c)  (cyto)

19. Utilized transport (r2515)
   Dihomo-gamma-linolenate(c) ⇌ L-Carnitine(c)  (cyto)

Boundary reactions, cyto, both ways: L-Carnitine(c); Inositol(c); Ribose-5P(c); Ribulose-5P(c); UDP-glucose(c); CMP(c); N-Acetylglucosamine(c); Cholate(c); Choloyl-CoA(c); Chenodiol(c); N-Pantothenoylcysteine(c); 3alpha,7alpha-Dihydroxy-5beta-cholestanate(c); 3alpha,7alpha,12alpha-Trihydroxy-5beta-cholestanate(c); Chenodeoxycholoyl-CoA(c); 7alpha-Hydroxycholest-4-en-3-one(c); ApoA1(c); CDP-choline(c); Linoleoyl-CoA(c); UDP-glucuronate(c); gamma-Linolenoyl-CoA(c); Dihomo-gamma-linolenoyl-CoA(c).

Boundary reactions, ext, both ways: N-Acetyl-D-mannosamine(s).